A KEGG organism pathway
Organism: Desulfuromonas soudanensis (Prokaryotes > Bacteria > Thermodesulfobacteriota > Desulfuromonas) (part 1 of 2)
The steps and any description are KEGG's general ones. This genome's genes are matched to them by orthology.

Reaction sequence 1
1. Cob(II)yrinate a,c diamide => Adenosyl cobyrinate a,c diamide. 2 ATP + 2 Cob(II)yrinate a,c diamide + [Reduced NADPH---hemoprotein reductase] <=> 2 Triphosphate + 2 Adenosyl cobyrinate a,c diamide + [Oxidized NADPH---hemoprotein reductase] (R12184, EC 2.5.1.17). Catalysed by cob(I)alamin adenosyltransferase: DSOUD_0612, DSOUD_3461.
2. Adenosyl cobyrinate a,c diamide => Adenosyl cobyrinate hexaamide. Adenosyl cobyrinate a,c diamide + 4 L-Glutamine + 4 ATP + 4 H2O <=> Adenosyl cobyrinate hexaamide + 4 L-Glutamate + 4 Orthophosphate + 4 ADP (R05225, EC 6.3.5.10). Catalysed by adenosylcobyric acid synthase: cbiH_cbiP (DSOUD_0630).
3. Adenosyl cobyrinate hexaamide => Adenosyl cobinamide. ATP + Adenosyl cobyrinate hexaamide + (R)-1-Aminopropan-2-ol <=> ADP + Orthophosphate + Adenosyl cobinamide (R07302, EC 6.3.1.10). Catalysed by adenosylcobinamide-phosphate synthase: cbiB (DSOUD_0631).
4. Adenosyl cobinamide => Adenosyl cobinamide phosphate. Adenosyl cobinamide + ATP <=> Adenosyl cobinamide phosphate + ADP (R05221, EC 2.7.1.156). Catalysed by adenosylcobinamide kinase / adenosylcobinamide-phosphate guanylyltransferase: cobU (DSOUD_0613). Alternatively: Adenosyl cobinamide + GTP <=> Adenosyl cobinamide phosphate + GDP (R06558, EC 2.7.1.156). Catalysed by adenosylcobinamide kinase / adenosylcobinamide-phosphate guanylyltransferase: cobU.
- Alternative to steps 3-4: Adenosyl cobyrinate hexaamide => Adenosyl cobinamide phosphate. Adenosyl cobyrinate hexaamide + D-1-Aminopropan-2-ol O-phosphate + ATP <=> Adenosyl cobinamide phosphate + ADP + Orthophosphate (R06529, EC 6.3.1.10). Catalysed by adenosylcobinamide-phosphate synthase: cbiB.
5. Adenosyl cobinamide phosphate => Adenosine-GDP-cobinamide. Adenosyl cobinamide phosphate + GTP <=> Adenosine-GDP-cobinamide + Diphosphate (R05222, EC 2.7.7.62). Catalysed by adenosylcobinamide kinase / adenosylcobinamide-phosphate guanylyltransferase: cobU.
6. New starting compound: Dimethylbenzimidazole => N1-(5-Phospho-alpha-D-ribosyl)-5,6-dimethylbenzimidazole. Nicotinate D-ribonucleotide + Dimethylbenzimidazole <=> Nicotinate + N1-(5-Phospho-alpha-D-ribosyl)-5,6-dimethylbenzimidazole + H+ (R04148, EC 2.4.2.21). Catalysed by nicotinate-nucleotide--dimethylbenzimidazole phosphoribosyltransferase: cobT (DSOUD_0614).
7. N1-(5-Phospho-alpha-D-ribosyl)-5,6-dimethylbenzimidazole => alpha-Ribazole. N1-(5-Phospho-alpha-D-ribosyl)-5,6-dimethylbenzimidazole + H2O <=> alpha-Ribazole + Orthophosphate (R04594, EC 3.1.3.73). Catalysed by alpha-ribazole phosphatase: cobC (DSOUD_0616).
8. Adenosine-GDP-cobinamide + alpha-Ribazole => Cobamide coenzyme. Cobamide coenzyme + GMP <=> Adenosine-GDP-cobinamide + alpha-Ribazole (R05223, EC 2.7.8.26). Catalysed by adenosylcobinamide-GDP ribazoletransferase: cobS (DSOUD_0615).

Reaction sequence 2
1. Malonyl-[acyl-carrier protein] => Malonyl-[acp] methyl ester. S-Adenosyl-L-methionine + Malonyl-[acyl-carrier protein] <=> S-Adenosyl-L-homocysteine + Malonyl-[acp] methyl ester (R09543, EC 2.1.1.197). Catalysed by malonyl-CoA O-methyltransferase: bioC (DSOUD_1425).
2. Malonyl-[acp] methyl ester => 3-Ketoglutaryl-[acp] methyl ester. Malonyl-[acp] methyl ester + Malonyl-[acyl-carrier protein] <=> 3-Ketoglutaryl-[acp] methyl ester + CO2 + Acyl-carrier protein (R10115, EC 2.3.1.179, 2.3.1.41). Catalysed by 3-oxoacyl-[acyl-carrier-protein] synthase I: DSOUD_1215; 3-oxoacyl-[acyl-carrier-protein] synthase II: DSOUD_1217, DSOUD_1228, DSOUD_1236, fabF (DSOUD_2030).
3. 3-Ketoglutaryl-[acp] methyl ester => 3-Hydroxyglutaryl-[acp] methyl ester. 3-Ketoglutaryl-[acp] methyl ester + NADPH + H+ <=> 3-Hydroxyglutaryl-[acp] methyl ester + NADP+ (R10116, EC 1.1.1.100). Catalysed by 3-oxoacyl-[acyl-carrier protein] reductase: DSOUD_1214, fabG (DSOUD_2032).
4. 3-Hydroxyglutaryl-[acp] methyl ester => Enoylglutaryl-[acp] methyl ester. 3-Hydroxyglutaryl-[acp] methyl ester <=> Enoylglutaryl-[acp] methyl ester + H2O (R10117, EC 4.2.1.59). Catalysed by 3-hydroxyacyl-[acyl-carrier-protein] dehydratase: DSOUD_1226, fabZ (DSOUD_1666).
5. Enoylglutaryl-[acp] methyl ester => Glutaryl-[acp] methyl ester. Enoylglutaryl-[acp] methyl ester + NADPH + H+ <=> Glutaryl-[acp] methyl ester + NADP+ (R10118, EC 1.3.1.10). Catalysed by enoyl-[acyl-carrier protein] reductase I: fabI (DSOUD_2240).
6. Glutaryl-[acp] methyl ester => 3-Ketopimeloyl-[acp] methyl ester. Glutaryl-[acp] methyl ester + Malonyl-[acyl-carrier protein] <=> 3-Ketopimeloyl-[acp] methyl ester + CO2 + Acyl-carrier protein (R10119, EC 2.3.1.179, 2.3.1.41). Catalysed by 3-oxoacyl-[acyl-carrier-protein] synthase I: DSOUD_1215; 3-oxoacyl-[acyl-carrier-protein] synthase II: DSOUD_1217, DSOUD_1228, DSOUD_1236, fabF.
7. 3-Ketopimeloyl-[acp] methyl ester => 3-Hydroxypimeloyl-[acp] methyl ester. 3-Ketopimeloyl-[acp] methyl ester + NADPH + H+ <=> 3-Hydroxypimeloyl-[acp] methyl ester + NADP+ (R10120, EC 1.1.1.100). Catalysed by 3-oxoacyl-[acyl-carrier protein] reductase: DSOUD_1214, fabG.
8. 3-Hydroxypimeloyl-[acp] methyl ester => Enoylpimeloyl-[acp] methyl ester. 3-Hydroxypimeloyl-[acp] methyl ester <=> Enoylpimeloyl-[acp] methyl ester + H2O (R10121, EC 4.2.1.59). Catalysed by 3-hydroxyacyl-[acyl-carrier-protein] dehydratase: DSOUD_1226, fabZ.
9. Enoylpimeloyl-[acp] methyl ester => Pimeloyl-[acyl-carrier protein] methyl ester. Enoylpimeloyl-[acp] methyl ester + NADPH + H+ <=> Pimeloyl-[acyl-carrier protein] methyl ester + NADP+ (R10122, EC 1.3.1.10). Catalysed by enoyl-[acyl-carrier protein] reductase I: fabI.
10. Pimeloyl-[acyl-carrier protein] methyl ester => Pimeloyl-[acyl-carrier protein]. Pimeloyl-[acyl-carrier protein] methyl ester + H2O <=> Pimeloyl-[acyl-carrier protein] + Methanol (R09725, EC 3.1.1.85). Catalysed by pimeloyl-[acyl-carrier protein] methyl ester esterase: bioH (DSOUD_1424).

Reaction sequence 3
1. L-Glutamyl-tRNA(Glu) => (S)-4-Amino-5-oxopentanoate. L-Glutamyl-tRNA(Glu) + NADPH + H+ <=> (S)-4-Amino-5-oxopentanoate + tRNA(Glu) + NADP+ (R04109, EC 1.2.1.70). Catalysed by glutamyl-tRNA reductase: hemA (DSOUD_3160).
2. (S)-4-Amino-5-oxopentanoate => 5-Aminolevulinate. 5-Aminolevulinate <=> (S)-4-Amino-5-oxopentanoate (R02272, EC 5.4.3.8). Catalysed by glutamate-1-semialdehyde 2,1-aminomutase: hemL (DSOUD_0247).
3. 5-Aminolevulinate => Porphobilinogen. 2 5-Aminolevulinate <=> Porphobilinogen + 2 H2O (R00036, EC 4.2.1.24). Catalysed by porphobilinogen synthase: hemB (DSOUD_3163).
4. Porphobilinogen => Hydroxymethylbilane. 4 Porphobilinogen + H2O <=> Hydroxymethylbilane + 4 Ammonia (R00084, EC 2.5.1.61). Catalysed by hydroxymethylbilane synthase: hemC (DSOUD_3161).
5. Hydroxymethylbilane => Uroporphyrinogen III. Hydroxymethylbilane <=> Uroporphyrinogen III + H2O (R03165, EC 4.2.1.75). Catalysed by uroporphyrinogen III methyltransferase / synthase: hemD (DSOUD_3162).
6. Uroporphyrinogen III => Precorrin 2. 2 S-Adenosyl-L-methionine + Uroporphyrinogen III <=> 2 S-Adenosyl-L-homocysteine + Precorrin 2 (R03194, EC 2.1.1.107). Catalysed by uroporphyrinogen III methyltransferase / synthase: hemD.
7. Precorrin 2 => Sirohydrochlorin. Precorrin 2 + NAD+ <=> Sirohydrochlorin + NADH + H+ (R03947, EC 1.3.1.76). Catalysed by precorrin-2 dehydrogenase: cysG (DSOUD_3158).
8. Sirohydrochlorin => Siroheme. Siroheme + 2 H+ <=> Fe2+ + Sirohydrochlorin (R02864, EC 4.99.1.4). Catalysed by sirohydrochlorin ferrochelatase: DSOUD_0619.

Reaction sequence 4
1. Chorismate => 3-[(1-Carboxyvinyl)oxy]benzoate. Chorismate <=> 3-[(1-Carboxyvinyl)oxy]benzoate + H2O (R10666, EC 4.2.1.151). Catalysed by chorismate dehydratase: mqnA (DSOUD_2134).
2. 3-[(1-Carboxyvinyl)oxy]benzoate => 6-Amino-6-deoxyfutalosine. S-Adenosyl-L-methionine + 3-[(1-Carboxyvinyl)oxy]benzoate + H2O <=> 6-Amino-6-deoxyfutalosine + L-Methionine + HCO3- (R10667, EC 2.5.1.120). Catalysed by aminodeoxyfutalosine synthase: mqnC-2 (DSOUD_0278).
3. 6-Amino-6-deoxyfutalosine => Futalosine. 6-Amino-6-deoxyfutalosine + H2O <=> Futalosine + Ammonia (R10695, EC 3.5.4.40). Catalysed by aminodeoxyfutalosine deaminase: DSOUD_1592.
4. Futalosine => Dehypoxanthine futalosine. Futalosine + H2O <=> Dehypoxanthine futalosine + Hypoxanthine (R08587, EC 3.2.2.26). Catalysed by futalosine hydrolase: mqnB (DSOUD_0020).
5. Dehypoxanthine futalosine => Cyclic dehypoxanthine futalosine. Dehypoxanthine futalosine + S-Adenosyl-L-methionine <=> Cyclic dehypoxanthine futalosine + 5'-Deoxyadenosine + L-Methionine (R08588, EC 1.21.98.1). Catalysed by cyclic dehypoxanthinyl futalosine synthase: mqnC-1 (DSOUD_0279).
6. Cyclic dehypoxanthine futalosine => 1,4-Dihydroxy-6-naphthoate. Cyclic dehypoxanthine futalosine <=> 1,4-Dihydroxy-6-naphthoate + Glycerone (R08589, EC 4.1.99.29). Catalysed by 5,8-dihydroxy-2-naphthoate synthase: mqnD (DSOUD_0019).

Reaction sequence 5
1. UMP <=> UDP. ATP + UMP <=> ADP + UDP (R00158, EC 2.7.4.22). Catalysed by uridylate kinase: pyrH (DSOUD_1330).
2. UDP <=> UTP. ATP + UDP <=> ADP + UTP (R00156, EC 2.7.4.6). Catalysed by nucleoside-diphosphate kinase: ndk (DSOUD_1194).
3. UTP => CTP. ATP + UTP + Ammonia <=> ADP + Orthophosphate + CTP (R00571, EC 6.3.4.2). Catalysed by CTP synthase: pyrG (DSOUD_1294). Alternatively: ATP + UTP + L-Glutamine + H2O <=> ADP + Orthophosphate + CTP + L-Glutamate (R00573, EC 6.3.4.2). Catalysed by CTP synthase: pyrG.
4. CTP <=> CDP. ATP + CDP <=> ADP + CTP (R00570, EC 2.7.4.6). Catalysed by nucleoside-diphosphate kinase: ndk.

Reaction sequence 6
1. L-Aspartate => Iminoaspartate. L-Aspartate + Oxygen <=> Iminoaspartate + Hydrogen peroxide (R00481, EC 1.4.3.16). Catalysed by L-aspartate oxidase: nadB (DSOUD_1786).
2. Iminoaspartate => Quinolinate. Quinolinate + 2 H2O + Orthophosphate <=> Iminoaspartate + Glycerone phosphate (R04292, EC 2.5.1.72). Catalysed by quinolinate synthase: nadA (DSOUD_3174).
3. Quinolinate => Nicotinate D-ribonucleotide. Nicotinate D-ribonucleotide + Diphosphate + CO2 <=> Quinolinate + 5-Phospho-alpha-D-ribose 1-diphosphate (R03348, EC 2.4.2.19). Catalysed by nicotinate-nucleotide pyrophosphorylase (carboxylating): nadC (DSOUD_2390).
4. Nicotinate D-ribonucleotide => Deamino-NAD+. ATP + Nicotinate D-ribonucleotide <=> Diphosphate + Deamino-NAD+ (R03005, EC 2.7.7.18). Catalysed by nicotinate-nucleotide adenylyltransferase: nadD (DSOUD_0497).
5. Deamino-NAD+ => NAD+. ATP + Deamino-NAD+ + L-Glutamine + H2O <=> AMP + Diphosphate + NAD+ + L-Glutamate (R00257, EC 6.3.5.1). Catalysed by NAD+ synthase (glutamine-hydrolysing): nadE (DSOUD_2888), DSOUD_2938.

Reaction sequence 7
1. Pantothenate => D-4'-Phosphopantothenate. ATP + Pantothenate <=> ADP + D-4'-Phosphopantothenate (R03018, EC 2.7.1.33). Catalysed by type III pantothenate kinase: coaX (DSOUD_2388).
2. D-4'-Phosphopantothenate => (R)-4'-Phosphopantothenoyl-L-cysteine. CTP + D-4'-Phosphopantothenate + L-Cysteine <=> CMP + Diphosphate + (R)-4'-Phosphopantothenoyl-L-cysteine (R04231, EC 6.3.2.5). Catalysed by phosphopantothenoylcysteine decarboxylase / phosphopantothenate---cysteine ligase: coaBC (DSOUD_1208).
3. (R)-4'-Phosphopantothenoyl-L-cysteine => Pantetheine 4'-phosphate. (R)-4'-Phosphopantothenoyl-L-cysteine <=> Pantetheine 4'-phosphate + CO2 (R03269, EC 4.1.1.36). Catalysed by phosphopantothenoylcysteine decarboxylase / phosphopantothenate---cysteine ligase: coaBC.
4. Pantetheine 4'-phosphate => Dephospho-CoA. ATP + Pantetheine 4'-phosphate <=> Diphosphate + Dephospho-CoA (R03035, EC 2.7.7.3). Catalysed by pantetheine-phosphate adenylyltransferase: coaD (DSOUD_1947).
5. Dephospho-CoA => CoA. ATP + Dephospho-CoA <=> ADP + CoA (R00130, EC 2.7.1.24). Catalysed by dephospho-CoA kinase: DSOUD_0954.

Reaction sequence 8
1. IMP => N6-(1,2-Dicarboxyethyl)-AMP. GTP + IMP + L-Aspartate <=> GDP + Orthophosphate + N6-(1,2-Dicarboxyethyl)-AMP (R01135, EC 6.3.4.4). Catalysed by adenylosuccinate synthase: purA (DSOUD_3400).
2. N6-(1,2-Dicarboxyethyl)-AMP => AMP. N6-(1,2-Dicarboxyethyl)-AMP <=> Fumarate + AMP (R01083, EC 4.3.2.2). Catalysed by adenylosuccinate lyase: DSOUD_2584.
3. AMP => ADP. ATP + AMP <=> 2 ADP (R00127, EC 2.7.4.3). Catalysed by adenylate kinase: adk (DSOUD_2828).
4. ADP => ATP. ATP + NDP <=> ADP + Nucleoside triphosphate (R00331, EC 2.7.4.6). Catalysed by nucleoside-diphosphate kinase: ndk.

Reaction sequence 9
1. Octanoyl-[acp] => [Lipoyl-carrier protein E2]-N6-octanoyl-L-lysine. Octanoyl-[acp] + Lipoyl-carrier protein E2 <=> [Lipoyl-carrier protein E2]-N6-octanoyl-L-lysine + Acyl-carrier protein (R12427, EC 2.3.1.181). Catalysed by lipoyl(octanoyl) transferase: DSOUD_3137.
2. [Lipoyl-carrier protein E2]-N6-octanoyl-L-lysine => Enzyme N6-(dihydrolipoyl)lysine. [Lipoyl-carrier protein E2]-N6-octanoyl-L-lysine + [Fe-S] cluster scaffold protein carrying a [4Fe-4S]2+ cluster + 2 S-Adenosyl-L-methionine + 2 Reduced [2Fe-2S] ferredoxin + 8 H+ <=> Enzyme N6-(dihydrolipoyl)lysine + [Fe-S] cluster scaffold protein + 2 Hydrogen sulfide + 4 Fe2+ + 2 L-Methionine + 2 5'-Deoxyadenosine + 2 Oxidized [2Fe-2S] ferredoxin (R12423, EC 2.8.1.8). Catalysed by lipoyl synthase: lipA (DSOUD_3138).
3. From the substrate of step 1: Octanoyl-[acp] => [Glycine cleavage system H]-N6-octanoyl-L-lysine. Octanoyl-[acp] + Glycine cleavage system H <=> [Glycine cleavage system H]-N6-octanoyl-L-lysine + Acyl-carrier protein (R12428, EC 2.3.1.181). Catalysed by lipoyl(octanoyl) transferase: DSOUD_3137; lipoyl(octanoyl) transferase: lplA (DSOUD_2137).
4. [Glycine cleavage system H]-N6-octanoyl-L-lysine => Dihydrolipoylprotein. [Glycine cleavage system H]-N6-octanoyl-L-lysine + [Fe-S] cluster scaffold protein carrying a [4Fe-4S]2+ cluster + 2 S-Adenosyl-L-methionine + 2 Reduced [2Fe-2S] ferredoxin + 8 H+ <=> Dihydrolipoylprotein + [Fe-S] cluster scaffold protein + 2 Hydrogen sulfide + 4 Fe2+ + 2 L-Methionine + 2 5'-Deoxyadenosine + 2 Oxidized [2Fe-2S] ferredoxin (R12424, EC 2.8.1.8). Catalysed by lipoyl synthase: lipA.

Reaction sequence 10
1. L-Glutamate => gamma-L-Glutamyl-L-cysteine. ATP + L-Glutamate + L-Cysteine <=> ADP + Orthophosphate + gamma-L-Glutamyl-L-cysteine (R00894, EC 6.3.2.2). Catalysed by glutamate---cysteine ligase: DSOUD_0342.
2. gamma-L-Glutamyl-L-cysteine => Glutathione. ATP + gamma-L-Glutamyl-L-cysteine + Glycine <=> ADP + Orthophosphate + Glutathione (R00497, EC 6.3.2.3). Catalysed by glutathione synthase: DSOUD_2443.

Reaction sequence 11 (genes listed for only part of it)
1. Uroporphyrinogen III => Precorrin 2. Reaction R03194 (hemD), as in step 6 of reaction sequence 3.
2. Precorrin 2 => Sirohydrochlorin. Reaction R03947 (cysG), as in step 7 of reaction sequence 3.
3. Sirohydrochlorin => Cobalt-sirohydrochlorin. Reaction R05807. No gene is listed for this step.
4. Cobalt-sirohydrochlorin => Cobalt-factor III. Cobalt-sirohydrochlorin + S-Adenosyl-L-methionine <=> Cobalt-factor III + S-Adenosyl-L-homocysteine (R05808, EC 2.1.1.151). Catalysed by precorrin-2/cobalt-factor-2 C20-methyltransferase: cbiL (DSOUD_0627).
5. Cobalt-factor III => Cobalt-precorrin 4. Reaction R11580. No gene is listed for this step.
6. Cobalt-precorrin 4 => Cobalt-precorrin 5A. Cobalt-precorrin 4 + S-Adenosyl-L-methionine <=> Cobalt-precorrin 5A + S-Adenosyl-L-homocysteine (R05810, EC 2.1.1.271). Catalysed by precorrin-4/cobalt-precorrin-4 C11-methyltransferase: cbiF (DSOUD_0628), DSOUD_2051.
7. Cobalt-precorrin 5A => Cobalt-precorrin 5B. Cobalt-precorrin 5A + H2O <=> Cobalt-precorrin 5B + Acetaldehyde (R07772, EC 3.7.1.12). Catalysed by cobalt-precorrin 5A hydrolase: cbiG (DSOUD_0629).
8. Cobalt-precorrin 5B => Cobalt-precorrin 6. Cobalt-precorrin 5B + S-Adenosyl-L-methionine <=> Cobalt-precorrin 6 + S-Adenosyl-L-homocysteine (R07773, EC 2.1.1.195). Catalysed by cobalt-precorrin-5B (C1)-methyltransferase: cbiD (DSOUD_0625).
9. Cobalt-precorrin 6 => Cobalt-dihydro-precorrin 6. Reaction R05812. No gene is listed for this step.
10. Cobalt-dihydro-precorrin 6 => Cobalt-precorrin 7. Cobalt-dihydro-precorrin 6 + S-Adenosyl-L-methionine <=> Cobalt-precorrin 7 + S-Adenosyl-L-homocysteine + CO2 (R07774, EC 2.1.1.196). Catalysed by precorrin-6B C5,15-methyltransferase / cobalt-precorrin-6B C5,C15-methyltransferase: cbiET (DSOUD_0626).
11. Cobalt-precorrin 7 => Cobalt-precorrin 8. Cobalt-precorrin 7 + S-Adenosyl-L-methionine <=> Cobalt-precorrin 8 + S-Adenosyl-L-homocysteine (R07775, EC 2.1.1.289). Catalysed by precorrin-6B C5,15-methyltransferase / cobalt-precorrin-6B C5,C15-methyltransferase: cbiET.
12. Cobalt-precorrin 8 <=> Cobyrinate (R05814, EC 5.4.99.60). Catalysed by precorrin-8X/cobalt-precorrin-8 methylmutase: cbiC (DSOUD_0620).
13. Cobyrinate => Cob(II)yrinate a,c diamide. Cobyrinate + 2 L-Glutamine + 2 ATP + 2 H2O <=> Cob(II)yrinate a,c diamide + 2 L-Glutamate + 2 ADP + 2 Orthophosphate (R05815, EC 6.3.5.11). Catalysed by cobyrinic acid a,c-diamide synthase: cbiA (DSOUD_0617).

Reaction sequence 12 (genes listed for only part of it)
1. L-Glutamate => L-Glutamyl-tRNA(Glu). tRNA(Glu) + L-Glutamate + ATP <=> L-Glutamyl-tRNA(Glu) + Diphosphate + AMP (R05578, EC 6.1.1.17). Catalysed by glutamyl-tRNA synthetase: gltX (DSOUD_1804).
2. L-Glutamyl-tRNA(Glu) => (S)-4-Amino-5-oxopentanoate. Reaction R04109 (hemA), as in step 1 of reaction sequence 3.
3. (S)-4-Amino-5-oxopentanoate => 5-Aminolevulinate. Reaction R02272 (hemL), as in step 2 of reaction sequence 3.
4. 5-Aminolevulinate => Porphobilinogen. Reaction R00036 (hemB), as in step 3 of reaction sequence 3.
5. Porphobilinogen => Hydroxymethylbilane. Reaction R00084 (hemC), as in step 4 of reaction sequence 3.
6. Hydroxymethylbilane => Uroporphyrinogen III. Reaction R03165 (hemD), as in step 5 of reaction sequence 3.
7. Uroporphyrinogen III => Coproporphyrinogen III. Uroporphyrinogen III <=> Coproporphyrinogen III + 4 CO2 (R03197, EC 4.1.1.37). Catalysed by uroporphyrinogen decarboxylase: hemE (DSOUD_2663).
8. Coproporphyrinogen III => Protoporphyrinogen IX. Reaction R03220 or R06895. No gene is listed for this step.
9. Protoporphyrinogen IX => Protoporphyrin. Protoporphyrinogen IX + 3 Oxygen <=> Protoporphyrin + 3 Hydrogen peroxide (R03222, EC 1.3.3.4). Catalysed by protoporphyrinogen/coproporphyrinogen III oxidase: hemY (DSOUD_2657).
10. Protoporphyrin => Heme. Protoporphyrin + Fe2+ <=> Heme + 2 H+ (R00310, EC 4.98.1.1). Catalysed by protoporphyrin/coproporphyrin ferrochelatase: hemH (DSOUD_2662).

Reaction sequence 13 (genes listed for only part of it)
1. GTP => 2,5-Diamino-6-(5-phospho-D-ribosylamino)pyrimidin-4(3H)-one. GTP + 4 H2O <=> Formate + 2,5-Diamino-6-(5-phospho-D-ribosylamino)pyrimidin-4(3H)-one + 2 Orthophosphate (R00425, EC 3.5.4.25). Catalysed by 3,4-dihydroxy 2-butanone 4-phosphate synthase / GTP cyclohydrolase II: ribA (DSOUD_2023).
2. 2,5-Diamino-6-(5-phospho-D-ribosylamino)pyrimidin-4(3H)-one => 5-Amino-6-(5'-phosphoribosylamino)uracil. 2,5-Diamino-6-(5-phospho-D-ribosylamino)pyrimidin-4(3H)-one + H2O <=> 5-Amino-6-(5'-phosphoribosylamino)uracil + Ammonia (R03459, EC 3.5.4.26). Catalysed by diaminohydroxyphosphoribosylaminopyrimidine deaminase / 5-amino-6-(5-phosphoribosylamino)uracil reductase: ribD (DSOUD_2025).
3. 5-Amino-6-(5'-phosphoribosylamino)uracil => 5-Amino-6-(5'-phospho-D-ribitylamino)uracil. 5-Amino-6-(5'-phospho-D-ribitylamino)uracil + NADP+ <=> 5-Amino-6-(5'-phosphoribosylamino)uracil + NADPH + H+ (R03458, EC 1.1.1.193). Catalysed by diaminohydroxyphosphoribosylaminopyrimidine deaminase / 5-amino-6-(5-phosphoribosylamino)uracil reductase: ribD.
4. 5-Amino-6-(5'-phospho-D-ribitylamino)uracil => 5-Amino-6-(1-D-ribitylamino)uracil. Reaction R07280. No gene is listed for this step.
5. New starting compound: D-Ribulose 5-phosphate => L-3,4-Dihydroxybutan-2-one 4-phosphate. D-Ribulose 5-phosphate <=> L-3,4-Dihydroxybutan-2-one 4-phosphate + Formate (R07281, EC 4.1.99.12). Catalysed by 3,4-dihydroxy 2-butanone 4-phosphate synthase / GTP cyclohydrolase II: ribA.
6. 5-Amino-6-(1-D-ribitylamino)uracil + L-3,4-Dihydroxybutan-2-one 4-phosphate => 6,7-Dimethyl-8-(D-ribityl)lumazine. 5-Amino-6-(1-D-ribitylamino)uracil + L-3,4-Dihydroxybutan-2-one 4-phosphate <=> 6,7-Dimethyl-8-(D-ribityl)lumazine + 2 H2O + Orthophosphate (R04457, EC 2.5.1.78). Catalysed by 6,7-dimethyl-8-ribityllumazine synthase: ribH (DSOUD_2022).

Name of this pathway: Biosynthesis of cofactors - Desulfuromonas soudanensis
KEGG pathway des01240
Class: Pathway map
